Biotin metabolism in Coxiella burnetii RSA 493
Subsystem of KBase model GCF_000007765.2, a genome-scale metabolic model of Coxiella burnetii RSA 493. It holds 3 reactions and 3 genes.
The model file names no subsystems; reactions are grouped by the subsystem or pathway that their identifiers have in BiGG, VMH, KEGG or MetaCyc, so a group may be only a fragment of its pathway.

- L-Alanine + H+ + Pimeloyl-CoA => CoA + CO2 + 8-Amino-7-oxononanoate in the cytosol. 6-Carboxyhexanoyl-CoA:L-alanine C-carboxyhexanoyltransferase (decarboxylating) (EC 2.3.1.47), encoded by bioF. KEGG R03210.
- S-Adenosyl-L-methionine + 8-Amino-7-oxononanoate <=> 7-8-Diaminononanoate + S-Adenosyl-4-methylthio-2-oxobutanoate in the cytosol. S-Adenosyl-L-methionine:8-amino-7-oxononanoate aminotransferase (EC 2.6.1.62), encoded by bioA. KEGG R03231.
- ATP + CO2 + 7-8-Diaminononanoate => ADP + Phosphate + 3 H+ + Dethiobiotin in the cytosol. 7,8-Diaminononanoate:carbon-dioxide cyclo-ligase (EC 6.3.3.3), encoded by bioD. KEGG R03182.